Methane metabolism in an organism or community that the file does not name
Subsystem of panAcinetobacter (opencobra/cobratoolbox), a genome-scale metabolic model of an organism or community that the file does not name. It holds 3 reactions and 1 gene.

- formaldehyde + H2O + NAD+ -> Formate + 2 H+ + NADH in the cytosol. aldehyde dehydrogenase (formaldehyde, NAD) (EC 1.2.1.46), no gene assigned.
- hydroxymethylglutathione + NAD+ <-> S-formylglutathionate(1-) + H+ + NADH in the cytosol. formaldehyde dehydrogenase (EC 1.1.1, 1.1.1.284), encoded by g.1744.peg.1289.
- S-(hydroxymethyl)glutathione(1-) + NADP+ <-> S-formylglutathionate(1-) + H+ + NADPH in the cytosol. S-(hydroxymethyl)glutathione:NADP+ oxidoreductase, encoded by g.1744.peg.1289.